One subsystem of AGORA2 Escherichia coli AD30, a genome-scale metabolic model of Escherichia coli AD30, version 2.01: 11 reactions and 23 genes.

1. Alanyl Aminopeptidase (Cys-Gly), EC 3.4.11.1, 3.4.11.2, 3.4.11.23, 3.4.13.-, 3.4.13.18
   L-cysteinylglycine + Water -> L-cysteine + Glycine  (cytosol)
   Genes: (WP_001018194.1 or ECAD30_RS16925) or ECAD30_RS12015 or ECAD30_RS19615 or ECAD30_RS13460 or ECAD30_RS12155 or ECAD30_RS08745 or ECAD30_RS18965 or (ECAD30_RS15755 or ECAD30_RS08745)

2. Gamma-Glutamylcysteine Synthetase, EC 6.3.2.2
   ATP + L-cysteine + L-glutamate -> ADP + gamma-L-Glutamyl-L-cysteine + proton + hydrogenphosphate  (cytosol)
   Genes: WP_001130654.1 or WP_000611812.1 or ECAD30_RS06965

3. Glutathione Synthetase, EC 6.3.2.3
   ATP + gamma-L-Glutamyl-L-cysteine + Glycine -> ADP + Reduced glutathione + proton + hydrogenphosphate  (cytosol)
   Genes: ECAD30_RS14700 or WP_000593273.1

4. Glutathione: 15-HPETE oxidoreductase
   15(S)-HPETE(1-) + 2 Reduced glutathione <-> Oxidized glutathione + Water + (15S)-15-Hydroxy-5,8,11-cis-13-trans-eicosatetraenoate  (cytosol)
   Genes: ECAD30_RS21935 or WP_001154168.1

5. glutathione disulfide reductase, EC 1.8.1.7
   2 Reduced glutathione + Nicotinamide adenine dinucleotide phosphate <-> Oxidized glutathione + proton + Nicotinamide adenine dinucleotide phosphate - reduced  (cytosol)
   Genes: WP_000160808.1 or ECAD30_RS03845

6. Glutathione Peroxidase, EC 1.11.1.9
   2 Reduced glutathione + Hydrogen peroxide -> Oxidized glutathione + 2 Water  (cytosol)
   Genes: (WP_001154168.1 or ECAD30_RS21935) or (ECAD30_RS21935 or WP_001154168.1)

7. 5-Oxoproline Amidohydrolase (ATP-Hydrolysing) (Ir), EC 3.5.2.9
   5-oxoprolinate + ATP + 2 Water -> ADP + L-glutamate + proton + hydrogenphosphate  (cytosol)
   Genes: ECAD30_RS14740 or WP_000105577.1

8. (5-Glutamyl)-peptide:amino-acid 5-glutamyltransferase, EC 2.3.2.2
   L-3-Cyanoalanine + L-glutamate + proton <-> gamma-Glutamyl-beta-cyanoalanine + Water  (cytosol)
   Genes: WP_000595093.1 or ECAD30_RS10225

9. (5-Glutamyl)-peptide:amino-acid 5-glutamyltransferase, EC 2.3.2.2
   L-3-Cyanoalanine + L-glutamate + 2 proton -> gamma-Glutamyl-3-aminopropiononitrile + Carbon dioxide + Water  (cytosol)
   Genes: ECAD30_RS10225 or WP_000595093.1

10. Gamma-glutamyltransferase, EC 2.3.2.2
   L-cysteinylglycine + L-glutamate -> Reduced glutathione + Water  (cytosol)
   Genes: ECAD30_RS10225 or WP_000595093.1

11. trypanothione:hydroperoxide oxidoreductase
   N1,N8-Bis(glutathionyl)spermidine + Hydroperoxide <-> Water + ROH + Trypanothione disulfide  (cytosol)
   Genes: WP_001068682.1

Subsystem: Glutathione metabolism